Path2Models BMID000000142189: Glycolysis / Gluconeogenesis
Organism: Candidatus Arthromitus sp. SFB-mouse-Yit
30 reactions and 22 genes.
The model assigns no subsystems; reactions are grouped by the KEGG pathway of their KEGG reaction, so a group may be only a fragment of its pathway. Arrows are two-way because the pipeline did not curate directions.

1. D-fructose-1,6-bisphosphate D-glyceraldehyde-3-phosphate-lyase (glycerone-phosphate-forming), EC 4.1.2.13
   D-fructofuranose 1,6-bisphosphate(4-) ⇌ D-glyceraldehyde 3-phosphate + glycerone phosphate  (intracellular)
   Genes: MOUSESFB_1223

2. D-glyceraldehyde-3-phosphate:NAD+ oxidoreductase (phosphorylating), EC 1.2.1.12, 1.2.1.13, 1.2.1.59
   H(+) + NADH(2-) + 3-phosphonato-D-glyceroyl phosphate(4-) ⇌ D-glyceraldehyde 3-phosphate + NAD(+) + phosphate  (intracellular)
   Genes: MOUSESFB_0174

3. D-glyceraldehyde-3-phosphate aldose-ketose-isomerase, EC 5.3.1.1
   glycerone phosphate ⇌ D-glyceraldehyde 3-phosphate  (intracellular)
   Genes: MOUSESFB_0176

4. D-glyceraldehyde-3-phosphate:NADP+ oxidoreductase (phosphorylating), EC 1.2.1.13, 1.2.1.59
   H(+) + 3-phosphonato-D-glyceroyl phosphate(4-) + NADPH ⇌ NADP(+) + D-glyceraldehyde 3-phosphate + phosphate  (intracellular)
   Genes: MOUSESFB_0174

5. Ethanol:NADP+ oxidoreductase, EC 1.1.1.1, 1.1.1.184, 1.1.1.191, 1.1.1.2, 1.1.1.21, 1.1.1.215, 1.1.1.263, 1.1.1.265, 1.1.1.283, 1.1.1.71, 1.1.1.72, 1.1.1.79, 1.1.1.91
   H(+) + NADPH + acetaldehyde ⇌ ethanol + NADP(+)  (intracellular)
   Genes: MOUSESFB_1253

6. ethanol:NAD+ oxidoreductase, EC 1.1.1.1, 1.1.1.6, 1.1.1.71, 1.1.1.78
   H(+) + NADH(2-) + acetaldehyde ⇌ ethanol + NAD(+)  (intracellular)
   Genes: MOUSESFB_1253

7. ethanol:cytochrome c oxidoreductase, EC 1.1.2.8
   2 H(+) + 2 ferrocytochrome c + acetaldehyde ⇌ 2 ferricytochrome c + ethanol  (intracellular)
   Genes: MOUSESFB_1253

8. ethanol:cytochrome c oxidoreductase, EC 1.1.2.7
   2 H(+) + 2 a reduced cytochrome cL + acetaldehyde ⇌ ethanol + 2 Cytochrome cL  (intracellular)
   Genes: MOUSESFB_1253

9. enzyme N6-(dihydrolipoyl)lysine:NAD+ oxidoreductase, EC 1.8.1.4
   H(+) + NADH(2-) + Enzyme N6-(lipoyl)lysine ⇌ dihydrolipoylprotein + NAD(+)  (intracellular)
   Genes: MOUSESFB_1258 or MOUSESFB_1259 or MOUSESFB_1260 or MOUSESFB_1261

10. ATP:D-fructose-6-phosphate 1-phosphotransferase, EC 2.7.1.11
   H(+) + D-fructofuranose 1,6-bisphosphate(4-) + ADP ⇌ ATP + beta-D-fructofuranose 6-phosphate(2-)  (intracellular)
   Genes: MOUSESFB_0083 or MOUSESFB_1144

11. alpha-D-Glucose 6-phosphate ketol-isomerase, EC 5.3.1.9
   beta-D-fructofuranose 6-phosphate(2-) ⇌ alpha-D-glucose 6-phosphate(2-)  (intracellular)
   Genes: MOUSESFB_1011

12. alpha-D-Glucose 1-phosphate 1,6-phosphomutase, EC 5.4.2.10, 5.4.2.2, 5.4.2.5, 5.4.2.6, 5.4.2.8
   alpha-D-glucose 6-phosphate(2-) ⇌ alpha-D-glucose 1-phosphate(2-)  (intracellular)
   Genes: MOUSESFB_0863

13. alpha-D-Glucose 6-phosphate ketol-isomerase, EC 5.1.3.15, 5.3.1.9
   alpha-D-glucose 6-phosphate(2-) ⇌ beta-D-glucose 6-phosphate(2-)  (intracellular)
   Genes: MOUSESFB_1011

14. D-glucose-6-phosphate aldose-ketose-isomerase, EC 5.3.1.9
   beta-D-fructofuranose 6-phosphate(2-) ⇌ beta-D-glucose 6-phosphate(2-)  (intracellular)
   Genes: MOUSESFB_1011

15. ATP:beta-D-glucose 6-phosphotransferase, EC 2.7.1.1, 2.7.1.2
   H(+) + beta-D-glucose 6-phosphate(2-) + ADP ⇌ beta-D-glucose + ATP  (intracellular)
   Genes: MOUSESFB_0263 or MOUSESFB_0729

16. Polyphosphate:D-glucose 6-phosphotransferase, EC 2.7.1.63
   beta-D-glucose + an oligophosphate ⇌ an oligophosphate + beta-D-glucose 6-phosphate(2-)  (intracellular)
   Genes: MOUSESFB_0263 or MOUSESFB_0729

17. Polyphosphate:D-glucose 6-phosphotransferase, EC 2.7.1.63
   an oligophosphate + alpha-D-glucose ⇌ an oligophosphate + alpha-D-glucose 6-phosphate(2-)  (intracellular)
   Genes: MOUSESFB_0263 or MOUSESFB_0729

18. ATP:alpha-D-glucose 6-phosphotransferase, EC 2.7.1.1, 2.7.1.2
   H(+) + alpha-D-glucose 6-phosphate(2-) + ADP ⇌ ATP + alpha-D-glucose  (intracellular)
   Genes: MOUSESFB_0263 or MOUSESFB_0729

19. alpha-D-Glucose 6-phosphate phosphohydrolase, EC 3.1.3.9
   H2O + alpha-D-glucose 6-phosphate(2-) ⇌ phosphate + alpha-D-glucose  (intracellular)
   Genes: MOUSESFB_0263 or MOUSESFB_0729

20. ADP:D-glucose 6-phosphotransferase, EC 2.7.1.147
   H(+) + AMP + alpha-D-glucose 6-phosphate(2-) ⇌ ADP + alpha-D-glucose  (intracellular)
   Genes: MOUSESFB_0263 or MOUSESFB_0729

21. Arbutin 6-phosphate glucohydrolase, EC 3.2.1.86
   H2O + arbutin 6-phosphate ⇌ hydroquinone + beta-D-glucose 6-phosphate(2-)  (intracellular)
   Genes: MOUSESFB_0659 or MOUSESFB_0930 or MOUSESFB_0933

22. Salicin 6-phosphate glucohydrolase, EC 3.2.1.86
   H2O + salicin-6-phosphate ⇌ salicyl alcohol + beta-D-glucose 6-phosphate(2-)  (intracellular)
   Genes: MOUSESFB_0659 or MOUSESFB_0930 or MOUSESFB_0933

23. ADP:D-glucose 6-phosphotransferase, EC 2.7.1.147
   H(+) + AMP + beta-D-glucose 6-phosphate(2-) ⇌ beta-D-glucose + ADP  (intracellular)
   Genes: MOUSESFB_0263 or MOUSESFB_0729

24. D-Fructose-1,6-bisphosphate 1-phosphohydrolase, EC 3.1.3.11
   H2O + D-fructofuranose 1,6-bisphosphate(4-) ⇌ beta-D-fructofuranose 6-phosphate(2-) + phosphate  (intracellular)
   Genes: MOUSESFB_0083 or MOUSESFB_1144

25. ADP:D-fructose-6-phosphate 1-phosphotransferase, EC 2.7.1.146
   H(+) + AMP + D-fructofuranose 1,6-bisphosphate(4-) ⇌ ADP + beta-D-fructofuranose 6-phosphate(2-)  (intracellular)
   Genes: MOUSESFB_0083 or MOUSESFB_1144

26. ATP:3-phospho-D-glycerate 1-phosphotransferase, EC 2.7.2.3
   3-phosphonato-D-glyceroyl phosphate(4-) + ADP ⇌ 3-phospho-D-glycerate + ATP  (intracellular)
   Genes: MOUSESFB_0175

27. 2-Phospho-D-glycerate 2,3-phosphomutase, EC 5.4.2.1, 5.4.2.4
   3-phospho-D-glycerate ⇌ 2-phospho-D-glycerate  (intracellular)
   Genes: MOUSESFB_0177

28. 2-phospho-D-glycerate hydro-lyase (phosphoenolpyruvate-forming), EC 4.2.1.11
   H2O + phosphoenolpyruvate ⇌ 2-phospho-D-glycerate  (intracellular)
   Genes: MOUSESFB_0178

29. pyruvate:ferredoxin 2-oxidoreductase (CoA-acetylating), EC 1.2.7.-, 1.2.7.1
   H(+) + CO(2) + reduced ferredoxin + acetyl-CoA(4-) ⇌ CoA + oxidized ferredoxin + pyruvate  (intracellular)
   Genes: MOUSESFB_0521

30. ATP:pyruvate 2-O-phosphotransferase, EC 2.7.1.40
   pyruvate + ATP ⇌ H(+) + ADP + phosphoenolpyruvate  (intracellular)
   Genes: MOUSESFB_0084

Genes: MOUSESFB_1223, MOUSESFB_1253, MOUSESFB_0084, MOUSESFB_0178, MOUSESFB_0177, MOUSESFB_0174, MOUSESFB_0176, MOUSESFB_0083, MOUSESFB_1144, MOUSESFB_1011, MOUSESFB_0863, MOUSESFB_0263, MOUSESFB_0729, MOUSESFB_0175, MOUSESFB_0659, MOUSESFB_0930, MOUSESFB_0933, MOUSESFB_1258, MOUSESFB_1259, MOUSESFB_1260, MOUSESFB_1261, MOUSESFB_0521